Organism: Mus musculus
Category: Metabolic

Steps:
1. NADH + Dihydroxyacetone phosphate + Hydrogen Ion => NAD + Glycerol 3-phosphate; catalyst: Glycerol-3-phosphate dehydrogenase [NAD(+)], cytoplasmic (Gpd1)
2. Eicosapentaenoyl-CoA + Glycerol 3-phosphate => Coenzyme A + LPA(20:5(5Z,8Z,11Z,14Z,17Z)/0:0); catalyst: Glycerol-3-phosphate acyltransferase 1, mitochondrial (Gpam)
3. Transport: LPA(20:5(5Z,8Z,11Z,14Z,17Z)/0:0) [Mitochondrial Outer Membrane] => LPA(20:5(5Z,8Z,11Z,14Z,17Z)/0:0) [Endoplasmic Reticulum Membrane]
4. Eicosapentaenoyl-CoA + LPA(20:5(5Z,8Z,11Z,14Z,17Z)/0:0) => Coenzyme A + PA(20:5(5Z,8Z,11Z,14Z,17Z)/20:5(5Z,8Z,11Z,14Z,17Z)); catalyst: 1-acyl-sn-glycerol-3-phosphate acyltransferase beta (Agpat2)
5. Water + PA(20:5(5Z,8Z,11Z,14Z,17Z)/20:5(5Z,8Z,11Z,14Z,17Z)) => DG(20:5(5Z,8Z,11Z,14Z,17Z)/20:5(5Z,8Z,11Z,14Z,17Z)/0:0) + Phosphate; catalyst: Phosphatidate phosphatase LPIN1 (Lpin1)
6. Nervonoyl-CoA + DG(20:5(5Z,8Z,11Z,14Z,17Z)/20:5(5Z,8Z,11Z,14Z,17Z)/0:0) => Coenzyme A + TG(20:5(5Z,8Z,11Z,14Z,17Z)/20:5(5Z,8Z,11Z,14Z,17Z)/24:1(15Z)); catalyst: Diacylglycerol O-acyltransferase 1 (Dgat1)

Linked pathways:
Glycolysis via Dihydroxyacetone phosphate

Proteins:
Diacylglycerol O-acyltransferase 1 (Dgat1, Q9Z2A7); Glycerol-3-phosphate acyltransferase 1, mitochondrial (Gpam, Q61586); Phosphatidate phosphatase LPIN1 (Lpin1, Q91ZP3); 1-acyl-sn-glycerol-3-phosphate acyltransferase beta (Agpat2, Q8K3K7); Glycerol-3-phosphate dehydrogenase [NAD(+)], cytoplasmic (Gpd1, P13707)

Metabolites:
Coenzyme A; DG(20:5(5Z,8Z,11Z,14Z,17Z)/20:5(5Z,8Z,11Z,14Z,17Z)/0:0); Dihydroxyacetone phosphate; Eicosapentaenoyl-CoA; Glycerol 3-phosphate; Hydrogen Ion; LPA(20:5(5Z,8Z,11Z,14Z,17Z)/0:0); NAD; NADH; Nervonoyl-CoA; PA(20:5(5Z,8Z,11Z,14Z,17Z)/20:5(5Z,8Z,11Z,14Z,17Z)); Phosphate; TG(20:5(5Z,8Z,11Z,14Z,17Z)/20:5(5Z,8Z,11Z,14Z,17Z)/24:1(15Z)); Water

Summary:
A triglyceride (TG, triacylglycerol, TAG, or triacylglyceride) is an ester derived from glycerol and three fatty acids. Triglycerides are the main constituents of body fat in humans and other animals, as well as vegetable fat. They are also present in the blood to enable the bidirectional transference of adipose fat and blood glucose from the liver, and are a major component of human skin oils (Wikipedia). De novo biosynthesis of triglycerides is also known as the phosphatidic acid pathway, and it is mainly associated with the liver and adipose tissue. All membrane-localized enzymes are coloured dark green in the image. First, dihydroxyacetone phosphate (or glycerone phosphate) from glycolysis is used by the cytosolic enzyme glycerol-3-phosphate dehydrogenase [NAD(+)] to synthesize sn-glycerol 3-phosphate. Second, the mitochondrial outer membrane enzyme glycerol-3-phosphate acyltransferase esterifies an acyl-group to the sn-1 position of sn-glycerol 3-phosphate to form 1-acyl-sn-glycerol 3-phosphate (lysophosphatidic acid or LPA). The next three steps are localized to the endoplasmic reticulum membrane. The enzyme 1-acyl-sn-glycerol-3-phosphate acyltransferase converts LPA into phosphatidic acid (1,2-diacyl-sn-glycerol 3-phosphate) by esterifying an acyl-group to the sn-2 position of the glycerol backbone. Next, magnesium-dependent phosphatidate phosphatase catalyzes the conversion of phosphatidic acid into diacylglycerol. Last, the enzyme diacylglycerol O-acyltransferase synthesizes triacylglycerol from diacylglycerol and a fatty acyl-CoA.

Pathway: De Novo Triacylglycerol Biosynthesis TG(20:5(5Z,8Z,11Z,14Z,17Z)/20:5(5Z,8Z,11Z,14Z,17Z)/24:1(15Z)) (SMP0068193, PW069203)